Metabolic pathways - Helicobacter gastrocanis (part 2 of 4)
KEGG pathway hgs01100
Organism: Helicobacter gastrocanis (Prokaryotes > Bacteria > Campylobacterota > Helicobacter)
Derived from the reference map by orthology, which does not show that the pathway is active here.
Only part of this genome's gene assignments is listed here.

Pentose phosphate pathway (Pentose phosphate cycle) (module M00004, partly present)
(9) D-Fructose 6-phosphate <=> alpha-D-Glucose 6-phosphate. alpha-D-Glucose 6-phosphate <=> D-Fructose 6-phosphate (R13199, EC 5.3.1.9). Catalysed by glucose-6-phosphate isomerase: pgi (NHP190003_14470).
(10) alpha-D-Glucose 6-phosphate <=> beta-D-Glucose 6-phosphate (R02739, EC 5.3.1.9). Catalysed by glucose-6-phosphate isomerase: pgi.

KDO2-lipid A biosynthesis, Raetz pathway, LpxL-LpxM type (module M00060, partly present)
(1) UDP-N-acetyl-alpha-D-glucosamine <=> UDP-3-O-(3-hydroxytetradecanoyl)-N-acetylglucosamine. (3R)-3-Hydroxytetradecanoyl-[acyl-carrier protein] + UDP-N-acetyl-alpha-D-glucosamine <=> Acyl-carrier protein + UDP-3-O-(3-hydroxytetradecanoyl)-N-acetylglucosamine (R04567, EC 2.3.1.129). Catalysed by UDP-N-acetylglucosamine acyltransferase: lpxA (NHP190003_11900).
(2) UDP-3-O-(3-hydroxytetradecanoyl)-N-acetylglucosamine <=> UDP-3-O-(3-hydroxytetradecanoyl)-D-glucosamine. UDP-3-O-(3-hydroxytetradecanoyl)-N-acetylglucosamine + H2O <=> UDP-3-O-(3-hydroxytetradecanoyl)-D-glucosamine + Acetate (R04587, EC 3.5.1.108). Catalysed by UDP-3-O-[3-hydroxymyristoyl] N-acetylglucosamine deacetylase: lpxC (NHP190003_01630).
(3) UDP-3-O-(3-hydroxytetradecanoyl)-D-glucosamine <=> UDP-2,3-bis(3-hydroxytetradecanoyl)glucosamine. UDP-3-O-(3-hydroxytetradecanoyl)-D-glucosamine + (3R)-3-Hydroxytetradecanoyl-[acyl-carrier protein] <=> UDP-2,3-bis(3-hydroxytetradecanoyl)glucosamine + Acyl-carrier protein (R04550, EC 2.3.1.191). Catalysed by UDP-3-O-[3-hydroxymyristoyl] glucosamine N-acyltransferase: lpxD (NHP190003_03180).
(4) UDP-2,3-bis(3-hydroxytetradecanoyl)glucosamine <=> Lipid X. Reaction R04549.
(5) UDP-2,3-bis(3-hydroxytetradecanoyl)glucosamine + Lipid X <=> Lipid A disaccharide. UDP-2,3-bis(3-hydroxytetradecanoyl)glucosamine + Lipid X <=> UDP + Lipid A disaccharide (R04606, EC 2.4.1.182). Catalysed by lipid-A-disaccharide synthase: lpxB (NHP190003_15260).
(6) Lipid A disaccharide <=> 2,3,2'3'-Tetrakis(3-hydroxytetradecanoyl)-D-glucosaminyl-1,6-beta-D-glucosamine 1,4'-bisphosphate. ATP + Lipid A disaccharide <=> ADP + 2,3,2'3'-Tetrakis(3-hydroxytetradecanoyl)-D-glucosaminyl-1,6-beta-D-glucosamine 1,4'-bisphosphate (R04657, EC 2.7.1.130). Catalysed by tetraacyldisaccharide 4'-kinase: lpxK (NHP190003_09740).
(7) 2,3,2'3'-Tetrakis(3-hydroxytetradecanoyl)-D-glucosaminyl-1,6-beta-D-glucosamine 1,4'-bisphosphate <=> 3-Deoxy-D-manno-octulosonyl-lipid IV(A). 2,3,2'3'-Tetrakis(3-hydroxytetradecanoyl)-D-glucosaminyl-1,6-beta-D-glucosamine 1,4'-bisphosphate + CMP-3-deoxy-D-manno-octulosonate <=> 3-Deoxy-D-manno-octulosonyl-lipid IV(A) + CMP (R04658, EC 2.4.99.12). Catalysed by 3-deoxy-D-manno-octulosonic-acid transferase: kdtA (NHP190003_10890).
(8) 3-Deoxy-D-manno-octulosonyl-lipid IV(A) <=> KDO2-lipid IVA. 3-Deoxy-D-manno-octulosonyl-lipid IV(A) + CMP-3-deoxy-D-manno-octulosonate <=> KDO2-lipid IVA + CMP (R05074, EC 2.4.99.13). Catalysed by 3-deoxy-D-manno-octulosonic-acid transferase: kdtA.
(9) KDO2-lipid IVA <=> Lauroyl-KDO2-lipid IV(A). Dodecanoyl-[acyl-carrier protein] + KDO2-lipid IVA <=> Lauroyl-KDO2-lipid IV(A) + Acyl-carrier protein (R05146, EC 2.3.1.241). Catalysed by Kdo2-lipid IVA lauroyltransferase/acyltransferase: ibpB (NHP190003_06940).
(10) Lauroyl-KDO2-lipid IV(A) <=> KDO2-lipid A. Reaction R05075.

Glycolysis (Embden-Meyerhof pathway), glucose => pyruvate (module M00001, partly present)
(1) alpha-D-Glucose <=> alpha-D-Glucose 6-phosphate. Reaction R01786 (glk), as in step 1 of module M00549.
(2) alpha-D-Glucose 6-phosphate <=> D-Fructose 6-phosphate. Reaction R13199 (pgi), as in step 9 of module M00004.
(3) D-Fructose 6-phosphate <=> D-Fructose 1,6-bisphosphate. Reaction R00756 or R05805.
(4) D-Fructose 1,6-bisphosphate <=> Glycerone phosphate + D-Glyceraldehyde 3-phosphate. Reaction R01068 (fba), as in step 5 of module M00165.
(5) Glycerone phosphate <=> D-Glyceraldehyde 3-phosphate. Reaction R01015 (tpiA), as in step 4 of module M00165.
(6) D-Glyceraldehyde 3-phosphate <=> 3-Phospho-D-glyceroyl phosphate. Reaction R01061 (gapAS), as in step 3 of module M00165.
(7) 3-Phospho-D-glyceroyl phosphate <=> 3-Phospho-D-glycerate. Reaction R01512 (pgk), as in step 2 of module M00165.
(8) 3-Phospho-D-glycerate <=> 2-Phospho-D-glycerate. 2-Phospho-D-glycerate <=> 3-Phospho-D-glycerate (R01518, EC 5.4.2.12). Catalysed by 2,3-bisphosphoglycerate-independent phosphoglycerate mutase: pgm (NHP190003_11000).
(9) 2-Phospho-D-glycerate <=> Phosphoenolpyruvate. 2-Phospho-D-glycerate <=> Phosphoenolpyruvate + H2O (R00658, EC 4.2.1.11). Catalysed by enolase 1/2/3: eno (NHP190003_05070).
(10) Phosphoenolpyruvate <=> Pyruvate. Reaction R00200.

Lysine biosynthesis, succinyl-DAP pathway, aspartate => lysine (module M00016, partly present)
(1) L-Aspartate <=> 4-Phospho-L-aspartate. ATP + L-Aspartate <=> ADP + 4-Phospho-L-aspartate (R00480, EC 2.7.2.4). Catalysed by aspartate kinase: lysC (NHP190003_06730).
(2) 4-Phospho-L-aspartate <=> L-Aspartate 4-semialdehyde. L-Aspartate 4-semialdehyde + Orthophosphate + NADP+ <=> 4-Phospho-L-aspartate + NADPH + H+ (R02291, EC 1.2.1.11). Catalysed by aspartate-semialdehyde dehydrogenase: asd (NHP190003_07590).
(3) L-Aspartate 4-semialdehyde <=> (2S,4S)-4-Hydroxy-2,3,4,5-tetrahydrodipicolinate. L-Aspartate 4-semialdehyde + Pyruvate <=> (2S,4S)-4-Hydroxy-2,3,4,5-tetrahydrodipicolinate + H2O (R10147, EC 4.3.3.7). Catalysed by 4-hydroxy-tetrahydrodipicolinate synthase: dapA (NHP190003_00620).
(4) (2S,4S)-4-Hydroxy-2,3,4,5-tetrahydrodipicolinate <=> 2,3,4,5-Tetrahydrodipicolinate. 2,3,4,5-Tetrahydrodipicolinate + NAD+ + H2O <=> (2S,4S)-4-Hydroxy-2,3,4,5-tetrahydrodipicolinate + NADH + H+ (R04198, EC 1.17.1.8). Catalysed by 4-hydroxy-tetrahydrodipicolinate reductase: dapB (NHP190003_06150). Alternatively: 2,3,4,5-Tetrahydrodipicolinate + NADP+ + H2O <=> (2S,4S)-4-Hydroxy-2,3,4,5-tetrahydrodipicolinate + NADPH + H+ (R04199, EC 1.17.1.8). Catalysed by 4-hydroxy-tetrahydrodipicolinate reductase: dapB.
(5) 2,3,4,5-Tetrahydrodipicolinate <=> N-Succinyl-2-L-amino-6-oxoheptanedioate. Succinyl-CoA + 2,3,4,5-Tetrahydrodipicolinate + H2O <=> CoA + N-Succinyl-2-L-amino-6-oxoheptanedioate (R04365, EC 2.3.1.117). Catalysed by 2,3,4,5-tetrahydropyridine-2,6-dicarboxylate N-succinyltransferase: dapD (NHP190003_00920).
(6) N-Succinyl-2-L-amino-6-oxoheptanedioate <=> N-Succinyl-LL-2,6-diaminoheptanedioate. Reaction R04475.
(7) N-Succinyl-LL-2,6-diaminoheptanedioate <=> LL-2,6-Diaminoheptanedioate. N-Succinyl-LL-2,6-diaminoheptanedioate + H2O <=> Succinate + LL-2,6-Diaminoheptanedioate (R02734, EC 3.5.1.18). Catalysed by succinyl-diaminopimelate desuccinylase: dapE (NHP190003_09810).
(8) LL-2,6-Diaminoheptanedioate <=> meso-2,6-Diaminoheptanedioate (R02735, EC 5.1.1.7). Catalysed by diaminopimelate epimerase: dapF (NHP190003_14790).
(9) meso-2,6-Diaminoheptanedioate <=> L-Lysine. Reaction R00451.

C5 isoprenoid biosynthesis, non-mevalonate pathway (module M00096, partly present)
(1) D-Glyceraldehyde 3-phosphate + Pyruvate <=> 1-Deoxy-D-xylulose 5-phosphate. Pyruvate + D-Glyceraldehyde 3-phosphate <=> 1-Deoxy-D-xylulose 5-phosphate + CO2 (R05636, EC 2.2.1.7). Catalysed by 1-deoxy-D-xylulose-5-phosphate synthase: dxs (NHP190003_06390).
(2) 1-Deoxy-D-xylulose 5-phosphate <=> 2-C-Methyl-D-erythritol 4-phosphate. 2-C-Methyl-D-erythritol 4-phosphate + NADP+ <=> 1-Deoxy-D-xylulose 5-phosphate + NADPH + H+ (R05688, EC 1.1.1.267). Catalysed by 1-deoxy-D-xylulose-5-phosphate reductoisomerase: dxr (NHP190003_02160).
(3) 2-C-Methyl-D-erythritol 4-phosphate <=> 4-(Cytidine 5'-diphospho)-2-C-methyl-D-erythritol. 2-C-Methyl-D-erythritol 4-phosphate + CTP <=> 4-(Cytidine 5'-diphospho)-2-C-methyl-D-erythritol + Diphosphate (R05633, EC 2.7.7.60). Catalysed by 2-C-methyl-D-erythritol 4-phosphate cytidylyltransferase / 2-C-methyl-D-erythritol 2,4-cyclodiphosphate synthase: ispDF (NHP190003_02260).
(4) 4-(Cytidine 5'-diphospho)-2-C-methyl-D-erythritol <=> 2-Phospho-4-(cytidine 5'-diphospho)-2-C-methyl-D-erythritol. 4-(Cytidine 5'-diphospho)-2-C-methyl-D-erythritol + ATP <=> 2-Phospho-4-(cytidine 5'-diphospho)-2-C-methyl-D-erythritol + ADP (R05634, EC 2.7.1.148). Catalysed by 4-diphosphocytidyl-2-C-methyl-D-erythritol kinase: ispE (NHP190003_05630).
(5) 2-Phospho-4-(cytidine 5'-diphospho)-2-C-methyl-D-erythritol <=> 2-C-Methyl-D-erythritol 2,4-cyclodiphosphate. 2-Phospho-4-(cytidine 5'-diphospho)-2-C-methyl-D-erythritol <=> 2-C-Methyl-D-erythritol 2,4-cyclodiphosphate + CMP (R05637, EC 4.6.1.12). Catalysed by 2-C-methyl-D-erythritol 4-phosphate cytidylyltransferase / 2-C-methyl-D-erythritol 2,4-cyclodiphosphate synthase: ispDF.
(6) 2-C-Methyl-D-erythritol 2,4-cyclodiphosphate <=> 1-Hydroxy-2-methyl-2-butenyl 4-diphosphate. 2-C-Methyl-D-erythritol 2,4-cyclodiphosphate + 2 Reduced ferredoxin <=> 1-Hydroxy-2-methyl-2-butenyl 4-diphosphate + H2O + 2 Oxidized ferredoxin (R08689, EC 1.17.7.1). Catalysed by (E)-4-hydroxy-3-methylbut-2-enyl-diphosphate synthase: ispG (NHP190003_00930). Alternatively: 1-Hydroxy-2-methyl-2-butenyl 4-diphosphate + H2O + Oxidized flavodoxin <=> 2-C-Methyl-D-erythritol 2,4-cyclodiphosphate + Reduced flavodoxin (R10859, EC 1.17.7.3). Catalysed by (E)-4-hydroxy-3-methylbut-2-enyl-diphosphate synthase: ispG.
(7) 1-Hydroxy-2-methyl-2-butenyl 4-diphosphate <=> Isopentenyl diphosphate. 1-Hydroxy-2-methyl-2-butenyl 4-diphosphate + 2 Reduced ferredoxin + 2 H+ <=> Isopentenyl diphosphate + 2 Oxidized ferredoxin + H2O (R05884, EC 1.17.7.4). Catalysed by 4-hydroxy-3-methylbut-2-en-1-yl diphosphate reductase: ispH (NHP190003_03330).
(8) Isopentenyl diphosphate <=> Dimethylallyl diphosphate. Reaction R01123.

Valine/isoleucine biosynthesis, pyruvate => valine / 2-oxobutanoate => isoleucine (module M00019, partly present)
(1) Pyruvate <=> (S)-2-Acetolactate. Reaction R00226.
(2) (S)-2-Acetolactate <=> 3-Hydroxy-3-methyl-2-oxobutanoic acid (R05071, EC 1.1.1.86). Catalysed by ketol-acid reductoisomerase: ilvC (NHP190003_06330).
(3) 3-Hydroxy-3-methyl-2-oxobutanoic acid => (R)-2,3-Dihydroxy-3-methylbutanoate. (R)-2,3-Dihydroxy-3-methylbutanoate + NADP+ <=> 3-Hydroxy-3-methyl-2-oxobutanoic acid + NADPH + H+ (R04440, EC 1.1.1.86). Catalysed by ketol-acid reductoisomerase: ilvC.
  Alternative to steps 2-3: (S)-2-Acetolactate => (R)-2,3-Dihydroxy-3-methylbutanoate. (R)-2,3-Dihydroxy-3-methylbutanoate + NADP+ <=> (S)-2-Acetolactate + NADPH + H+ (R04439, EC 1.1.1.86). Catalysed by ketol-acid reductoisomerase: ilvC.
(4) (R)-2,3-Dihydroxy-3-methylbutanoate <=> 3-Methyl-2-oxobutanoic acid. Reaction R04441.
(5) 3-Methyl-2-oxobutanoic acid <=> L-Valine. L-Valine + 2-Oxoglutarate <=> 3-Methyl-2-oxobutanoic acid + L-Glutamate (R01214, EC 2.6.1.42). Catalysed by branched-chain amino acid aminotransferase: ilvE (NHP190003_06530).
(6) New starting compound: 2-Oxobutanoate <=> (S)-2-Aceto-2-hydroxybutanoate. Reaction R08648.
(7) (S)-2-Aceto-2-hydroxybutanoate <=> (R)-3-Hydroxy-3-methyl-2-oxopentanoate (R05069, EC 1.1.1.86). Catalysed by ketol-acid reductoisomerase: ilvC.
(8) (R)-3-Hydroxy-3-methyl-2-oxopentanoate => (R)-2,3-Dihydroxy-3-methylpentanoate. (R)-2,3-Dihydroxy-3-methylpentanoate + NADP+ <=> (R)-3-Hydroxy-3-methyl-2-oxopentanoate + NADPH + H+ (R05068, EC 1.1.1.86). Catalysed by ketol-acid reductoisomerase: ilvC.
(9) (R)-2,3-Dihydroxy-3-methylpentanoate <=> (S)-3-Methyl-2-oxopentanoic acid. Reaction R05070.
(10) (S)-3-Methyl-2-oxopentanoic acid <=> L-Isoleucine. L-Isoleucine + 2-Oxoglutarate <=> (S)-3-Methyl-2-oxopentanoic acid + L-Glutamate (R02199, EC 2.6.1.42). Catalysed by branched-chain amino acid aminotransferase: ilvE.

Pimeloyl-ACP biosynthesis, BioC-BioH pathway, malonyl-ACP => pimeloyl-ACP (module M00572, partly present)
(1) Malonyl-[acyl-carrier protein] <=> Malonyl-[acp] methyl ester. S-Adenosyl-L-methionine + Malonyl-[acyl-carrier protein] <=> S-Adenosyl-L-homocysteine + Malonyl-[acp] methyl ester (R09543, EC 2.1.1.197). Catalysed by malonyl-CoA O-methyltransferase: bioC (NHP190003_00540).
(2) Malonyl-[acp] methyl ester <=> 3-Ketoglutaryl-[acp] methyl ester. Malonyl-[acp] methyl ester + Malonyl-[acyl-carrier protein] <=> 3-Ketoglutaryl-[acp] methyl ester + CO2 + Acyl-carrier protein (R10115, EC 2.3.1.179). Catalysed by 3-oxoacyl-[acyl-carrier-protein] synthase II: fabB (NHP190003_08150).
(3) 3-Ketoglutaryl-[acp] methyl ester <=> 3-Hydroxyglutaryl-[acp] methyl ester. 3-Ketoglutaryl-[acp] methyl ester + NADPH + H+ <=> 3-Hydroxyglutaryl-[acp] methyl ester + NADP+ (R10116, EC 1.1.1.100). Catalysed by 3-oxoacyl-[acyl-carrier protein] reductase: fabG (NHP190003_08130).
(4) 3-Hydroxyglutaryl-[acp] methyl ester <=> Enoylglutaryl-[acp] methyl ester. 3-Hydroxyglutaryl-[acp] methyl ester <=> Enoylglutaryl-[acp] methyl ester + H2O (R10117, EC 4.2.1.59). Catalysed by 3-hydroxyacyl-[acyl-carrier-protein] dehydratase: fabZ (NHP190003_11910).
(5) Enoylglutaryl-[acp] methyl ester <=> Glutaryl-[acp] methyl ester. Reaction R10118.
(6) Glutaryl-[acp] methyl ester <=> 3-Ketopimeloyl-[acp] methyl ester. Glutaryl-[acp] methyl ester + Malonyl-[acyl-carrier protein] <=> 3-Ketopimeloyl-[acp] methyl ester + CO2 + Acyl-carrier protein (R10119, EC 2.3.1.179). Catalysed by 3-oxoacyl-[acyl-carrier-protein] synthase II: fabB.
(7) 3-Ketopimeloyl-[acp] methyl ester <=> 3-Hydroxypimeloyl-[acp] methyl ester. 3-Ketopimeloyl-[acp] methyl ester + NADPH + H+ <=> 3-Hydroxypimeloyl-[acp] methyl ester + NADP+ (R10120, EC 1.1.1.100). Catalysed by 3-oxoacyl-[acyl-carrier protein] reductase: fabG.
(8) 3-Hydroxypimeloyl-[acp] methyl ester <=> Enoylpimeloyl-[acp] methyl ester. 3-Hydroxypimeloyl-[acp] methyl ester <=> Enoylpimeloyl-[acp] methyl ester + H2O (R10121, EC 4.2.1.59). Catalysed by 3-hydroxyacyl-[acyl-carrier-protein] dehydratase: fabZ.
(9) Enoylpimeloyl-[acp] methyl ester <=> Pimeloyl-[acyl-carrier protein] methyl ester. Reaction R10122.
(10) Pimeloyl-[acyl-carrier protein] methyl ester <=> Pimeloyl-[acyl-carrier protein]. Reaction R09725.

Riboflavin biosynthesis, plants and bacteria, GTP => riboflavin/FMN/FAD (module M00125, partly present)
(1) GTP <=> 2,5-Diamino-6-(5-phospho-D-ribosylamino)pyrimidin-4(3H)-one. GTP + 4 H2O <=> Formate + 2,5-Diamino-6-(5-phospho-D-ribosylamino)pyrimidin-4(3H)-one + 2 Orthophosphate (R00425, EC 3.5.4.25). Catalysed by GTP cyclohydrolase II: ribA (NHP190003_13130); 3,4-dihydroxy 2-butanone 4-phosphate synthase / GTP cyclohydrolase II: ribB (NHP190003_02060).
(2) 2,5-Diamino-6-(5-phospho-D-ribosylamino)pyrimidin-4(3H)-one <=> 5-Amino-6-(5'-phosphoribosylamino)uracil. 2,5-Diamino-6-(5-phospho-D-ribosylamino)pyrimidin-4(3H)-one + H2O <=> 5-Amino-6-(5'-phosphoribosylamino)uracil + Ammonia (R03459, EC 3.5.4.26). Catalysed by diaminohydroxyphosphoribosylaminopyrimidine deaminase / 5-amino-6-(5-phosphoribosylamino)uracil reductase: ribG (NHP190003_12720).
(3) 5-Amino-6-(5'-phosphoribosylamino)uracil <=> 5-Amino-6-(5'-phospho-D-ribitylamino)uracil. 5-Amino-6-(5'-phospho-D-ribitylamino)uracil + NADP+ <=> 5-Amino-6-(5'-phosphoribosylamino)uracil + NADPH + H+ (R03458, EC 1.1.1.193). Catalysed by diaminohydroxyphosphoribosylaminopyrimidine deaminase / 5-amino-6-(5-phosphoribosylamino)uracil reductase: ribG.
(4) 5-Amino-6-(5'-phospho-D-ribitylamino)uracil <=> 5-Amino-6-(1-D-ribitylamino)uracil. Reaction R07280.
(5) New starting compound: D-Ribulose 5-phosphate <=> L-3,4-Dihydroxybutan-2-one 4-phosphate. D-Ribulose 5-phosphate <=> L-3,4-Dihydroxybutan-2-one 4-phosphate + Formate (R07281, EC 4.1.99.12). Catalysed by 3,4-dihydroxy 2-butanone 4-phosphate synthase / GTP cyclohydrolase II: ribB.
(6) 5-Amino-6-(1-D-ribitylamino)uracil + L-3,4-Dihydroxybutan-2-one 4-phosphate <=> 6,7-Dimethyl-8-(D-ribityl)lumazine. 5-Amino-6-(1-D-ribitylamino)uracil + L-3,4-Dihydroxybutan-2-one 4-phosphate <=> 6,7-Dimethyl-8-(D-ribityl)lumazine + 2 H2O + Orthophosphate (R04457, EC 2.5.1.78). Catalysed by 6,7-dimethyl-8-ribityllumazine synthase: ribH (NHP190003_01850).
(7) 6,7-Dimethyl-8-(D-ribityl)lumazine <=> Riboflavin. 2 6,7-Dimethyl-8-(D-ribityl)lumazine <=> Riboflavin + 5-Amino-6-(1-D-ribitylamino)uracil (R00066, EC 2.5.1.9). Catalysed by riboflavin synthase: ribC (NHP190003_04030).
(8) Riboflavin <=> FMN. Reaction R00549.
(9) FMN <=> FAD. Reaction R00161.

De novo pyrimidine biosynthesis, glutamine (+ PRPP) => UMP (module M00051, partly present)
(1) L-Glutamine <=> Carbamoyl phosphate. 2 ATP + L-Glutamine + HCO3- + H2O <=> 2 ADP + Orthophosphate + L-Glutamate + Carbamoyl phosphate (R00575, EC 6.3.5.5). Catalysed by carbamoyl-phosphate synthase large subunit: carB (NHP190003_04480); carbamoyl-phosphate synthase small subunit: pyrAa (NHP190003_04540).
(2) Carbamoyl phosphate <=> N-Carbamoyl-L-aspartate. Carbamoyl phosphate + L-Aspartate <=> Orthophosphate + N-Carbamoyl-L-aspartate (R01397, EC 2.1.3.2). Catalysed by aspartate carbamoyltransferase catalytic subunit: pyrB (NHP190003_05230).
(3) N-Carbamoyl-L-aspartate <=> (S)-Dihydroorotate. (S)-Dihydroorotate + H2O <=> N-Carbamoyl-L-aspartate (R01993, EC 3.5.2.3). Catalysed by dihydroorotase: pyrC_1 (NHP190003_06560), pyrC_2 (NHP190003_08600).
(4) (S)-Dihydroorotate <=> Orotate. (S)-Dihydroorotate + Quinone <=> Orotate + Hydroquinone (R01868, EC 1.3.5.2). Catalysed by dihydroorotate dehydrogenase: pyrD (NHP190003_00600).
(5) Orotate + 5-Phospho-alpha-D-ribose 1-diphosphate <=> Orotidine 5'-phosphate. Orotidine 5'-phosphate + Diphosphate <=> Orotate + 5-Phospho-alpha-D-ribose 1-diphosphate (R01870, EC 2.4.2.10). Catalysed by orotate phosphoribosyltransferase: pyrE (NHP190003_00570).
(6) Orotidine 5'-phosphate <=> UMP. Orotidine 5'-phosphate <=> UMP + CO2 (R00965, EC 4.1.1.23). Catalysed by orotidine-5'-phosphate decarboxylase: pyrF (NHP190003_01870).

Methylcitrate cycle (module M00982, partly present)
(1) Oxaloacetate + Propanoyl-CoA <=> 2-Methylcitrate. Reaction R00931.
(2) 2-Methylcitrate <=> 2-Methyl-trans-aconitate. Reaction R11263.
(3) 2-Methyl-trans-aconitate <=> (Z)-But-2-ene-1,2,3-tricarboxylate. Reaction R11264.
  Alternative to steps 2-3: 2-Methylcitrate <=> (Z)-But-2-ene-1,2,3-tricarboxylate. 2-Methylcitrate <=> (Z)-But-2-ene-1,2,3-tricarboxylate + H2O (R04424, EC 4.2.1.79). Catalysed by 2-methylcitrate dehydratase: prpD (NHP190003_08890).
(4) (Z)-But-2-ene-1,2,3-tricarboxylate <=> (2S,3R)-3-Hydroxybutane-1,2,3-tricarboxylate. (2S,3R)-3-Hydroxybutane-1,2,3-tricarboxylate <=> (Z)-But-2-ene-1,2,3-tricarboxylate + H2O (R04425, EC 4.2.1.99). Catalysed by aconitate hydratase 2 / 2-methylisocitrate dehydratase: acnB.
(5) (2S,3R)-3-Hydroxybutane-1,2,3-tricarboxylate <=> Succinate. Reaction R00409.
(6) Succinate <=> Fumarate. Reaction R02164 (frdB, frdC), as in step 8 of module M00009.
(7) Fumarate <=> (S)-Malate. Reaction R01082 (fumC), as in step 9 of module M00009.
(8) (S)-Malate <=> Oxaloacetate. Reaction R00361 (mqo_1), as in step 10 of module M00009.

NAD biosynthesis, aspartate => quinolinate => NAD (module M00115, partly present)
(1) L-Aspartate <=> Iminoaspartate. Reaction R00481 or R07410 or R07407.
(2) Iminoaspartate <=> Quinolinate. Quinolinate + 2 H2O + Orthophosphate <=> Iminoaspartate + Glycerone phosphate (R04292, EC 2.5.1.72). Catalysed by quinolinate synthase: nadA (NHP190003_02740).
(3) Quinolinate <=> Nicotinate D-ribonucleotide. Nicotinate D-ribonucleotide + Diphosphate + CO2 <=> Quinolinate + 5-Phospho-alpha-D-ribose 1-diphosphate (R03348, EC 2.4.2.19). Catalysed by nicotinate-nucleotide pyrophosphorylase (carboxylating): nadC (NHP190003_02730).
(4) Nicotinate D-ribonucleotide <=> Deamino-NAD+. ATP + Nicotinate D-ribonucleotide <=> Diphosphate + Deamino-NAD+ (R03005, EC 2.7.7.18). Catalysed by nicotinate-nucleotide adenylyltransferase: nadD (NHP190003_10850).
(5) Deamino-NAD+ <=> NAD+. ATP + Deamino-NAD+ + Ammonia <=> AMP + Diphosphate + NAD+ (R00189, EC 6.3.1.5). Catalysed by NAD+ synthase: nadE (NHP190003_09730).

Pantothenate biosynthesis, valine/L-aspartate => pantothenate (module M00119, partly present)
(1) L-Valine <=> 3-Methyl-2-oxobutanoic acid. Reaction R01214 (ilvE), as in step 5 of module M00019.
(2) 3-Methyl-2-oxobutanoic acid <=> 2-Dehydropantoate. 5,10-Methylenetetrahydrofolate + 3-Methyl-2-oxobutanoic acid + H2O <=> Tetrahydrofolate + 2-Dehydropantoate (R01226, EC 2.1.2.11). Catalysed by 3-methyl-2-oxobutanoate hydroxymethyltransferase: panB (NHP190003_01690).
(3) 2-Dehydropantoate <=> (R)-Pantoate. Reaction R02472.
(4) New starting compound: L-Aspartate <=> beta-Alanine. L-Aspartate <=> beta-Alanine + CO2 (R00489, EC 4.1.1.11, 4.1.1.15). Catalysed by aspartate 1-decarboxylase: panD (NHP190003_01990); glutamate decarboxylase: gadB.
(5) (R)-Pantoate + beta-Alanine <=> Pantothenate. ATP + (R)-Pantoate + beta-Alanine <=> AMP + Diphosphate + Pantothenate (R02473, EC 6.3.2.1). Catalysed by pantoate--beta-alanine ligase: panC (NHP190003_01880).

Threonine biosynthesis, aspartate => homoserine => threonine (module M00018, partly present)
(1) L-Aspartate <=> 4-Phospho-L-aspartate. Reaction R00480 (lysC), as in step 1 of module M00016.
(2) 4-Phospho-L-aspartate <=> L-Aspartate 4-semialdehyde. Reaction R02291 (asd), as in step 2 of module M00016.
(3) L-Aspartate 4-semialdehyde <=> L-Homoserine. Reaction R01773 or R01775.
(4) L-Homoserine <=> O-Phospho-L-homoserine. ATP + L-Homoserine <=> ADP + O-Phospho-L-homoserine (R01771, EC 2.7.1.39). Catalysed by homoserine kinase: thrB (NHP190003_01610).
(5) O-Phospho-L-homoserine <=> L-Threonine. O-Phospho-L-homoserine + H2O <=> L-Threonine + Orthophosphate (R01466, EC 4.2.3.1). Catalysed by threonine synthase: thrC (NHP190003_15240).

Fatty acid biosynthesis, initiation (module M00082, partly present)
(1) Acetyl-CoA <=> Malonyl-CoA. ATP + Acetyl-CoA + HCO3- <=> ADP + Orthophosphate + Malonyl-CoA (R00742, EC 6.4.1.2). Catalysed by acetyl-CoA carboxylase, biotin carboxylase subunit: accC_1 (NHP190003_04870), accC_2 (NHP190003_15150); acetyl-CoA carboxylase carboxyl transferase subunit beta: accD (NHP190003_11820); acetyl-CoA carboxylase biotin carboxyl carrier protein: accB (NHP190003_15160).
(2) Malonyl-CoA <=> Malonyl-[acyl-carrier protein]. Malonyl-CoA + Acyl-carrier protein <=> CoA + Malonyl-[acyl-carrier protein] (R01626, EC 2.3.1.39). Catalysed by [acyl-carrier-protein] S-malonyltransferase: fabD (NHP190003_07560).
(3) From the substrate of step 1: Acetyl-CoA <=> Acetyl-[acyl-carrier protein]. Reaction R01624.
(4) Acetyl-[acyl-carrier protein] + Malonyl-[acyl-carrier protein] <=> Acetoacetyl-[acp]. Acetyl-[acyl-carrier protein] + Malonyl-[acyl-carrier protein] <=> Acetoacetyl-[acp] + CO2 + Acyl-carrier protein (R04355, EC 2.3.1.179). Catalysed by 3-oxoacyl-[acyl-carrier-protein] synthase II: fabB.
  Alternative to steps 3-4: Acetyl-CoA + Malonyl-[acyl-carrier protein] <=> Acetoacetyl-[acp]. Acetyl-CoA + Malonyl-[acyl-carrier protein] <=> Acetoacetyl-[acp] + CoA + CO2 (R10707, EC 2.3.1.180). Catalysed by 3-oxoacyl-[acyl-carrier-protein] synthase III: fabH (NHP190003_15080).

Molybdenum cofactor biosynthesis, GTP => molybdenum cofactor (module M00880, partly present)
(1) GTP <=> (8S)-3',8-Cyclo-7,8-dihydroguanosine 5'-triphosphate. GTP + S-Adenosyl-L-methionine + Reduced acceptor <=> (8S)-3',8-Cyclo-7,8-dihydroguanosine 5'-triphosphate + 5'-Deoxyadenosine + L-Methionine + Acceptor (R09394, EC 4.1.99.22). Catalysed by GTP 3',8-cyclase: moaA (NHP190003_08700).
(2) (8S)-3',8-Cyclo-7,8-dihydroguanosine 5'-triphosphate <=> Precursor Z. (8S)-3',8-Cyclo-7,8-dihydroguanosine 5'-triphosphate + H2O <=> Precursor Z + Diphosphate (R11372, EC 4.6.1.17). Catalysed by cyclic pyranopterin monophosphate synthase: moaC (NHP190003_13180).
(3) Precursor Z <=> Molybdopterin. Precursor Z + 2 Thiocarboxy-[sulfur-carrier protein] <=> Molybdopterin + 2 Sulfur-carrier protein (R09395, EC 2.8.1.12). Catalysed by molybdopterin synthase catalytic subunit: moaE (NHP190003_13160).
(4) Molybdopterin <=> Adenylated molybdopterin. ATP + Molybdopterin <=> Diphosphate + Adenylated molybdopterin (R09726, EC 2.7.7.75). Catalysed by molybdopterin adenylyltransferase: mog (NHP190003_13170).
(5) Adenylated molybdopterin <=> Molybdoenzyme molybdenum cofactor. Reaction R09735.

CMP-Pse5Ac7Ac biosynthesis, UDP-GlcNAc => CMP-Pse5Ac7Ac (module M01007, partly present)
(1) UDP-N-acetyl-alpha-D-glucosamine <=> UDP-2-acetamido-2,6-dideoxy-beta-L-arabino-hexos-4-ulose. UDP-N-acetyl-alpha-D-glucosamine <=> UDP-2-acetamido-2,6-dideoxy-beta-L-arabino-hexos-4-ulose + H2O (R09697, EC 4.2.1.115). Catalysed by UDP-N-acetylglucosamine 4,6-dehydratase: pseB (NHP190003_06080).
(2) UDP-2-acetamido-2,6-dideoxy-beta-L-arabino-hexos-4-ulose <=> UDP-4-amino-4,6-dideoxy-N-acetyl-beta-L-altrosamine. UDP-4-amino-4,6-dideoxy-N-acetyl-beta-L-altrosamine + 2-Oxoglutarate <=> UDP-2-acetamido-2,6-dideoxy-beta-L-arabino-hexos-4-ulose + L-Glutamate (R09825, EC 2.6.1.92). Catalysed by UDP-4-amino-4,6-dideoxy-L-N-acetyl-beta-L-altrosamine transaminase: pseC (NHP190003_12690).
(3) UDP-4-amino-4,6-dideoxy-N-acetyl-beta-L-altrosamine <=> UDP-2,4-bis(acetamido)-2,4,6-trideoxy-beta-L-altropyranose. UDP-4-amino-4,6-dideoxy-N-acetyl-beta-L-altrosamine + Acetyl-CoA <=> UDP-2,4-bis(acetamido)-2,4,6-trideoxy-beta-L-altropyranose + CoA (R09842, EC 2.3.1.202). Catalysed by UDP-4-amino-4,6-dideoxy-N-acetyl-beta-L-altrosamine N-acetyltransferase: pseH (NHP190003_09920).
(4) UDP-2,4-bis(acetamido)-2,4,6-trideoxy-beta-L-altropyranose <=> 2,4-Bis(acetamido)-2,4,6-trideoxy-beta-L-altropyranose. Reaction R09834.
(5) 2,4-Bis(acetamido)-2,4,6-trideoxy-beta-L-altropyranose <=> Pseudaminic acid. 2,4-Bis(acetamido)-2,4,6-trideoxy-beta-L-altropyranose + Phosphoenolpyruvate + H2O <=> Pseudaminic acid + Orthophosphate (R09841, EC 2.5.1.97). Catalysed by pseudaminic acid synthase: neuB (NHP190003_09930).
(6) Pseudaminic acid <=> CMP-pseudaminic acid. Reaction R09843.

CMP-KDO biosynthesis, ribulose-5P => CMP-KDO (module M00063, partly present)
(1) D-Ribulose 5-phosphate <=> D-Arabinose 5-phosphate. D-Arabinose 5-phosphate <=> D-Ribulose 5-phosphate (R01530, EC 5.3.1.13). Catalysed by arabinose-5-phosphate isomerase: kpsF (NHP190003_11550).
(2) D-Arabinose 5-phosphate <=> 3-Deoxy-D-manno-octulosonate 8-phosphate. 3-Deoxy-D-manno-octulosonate 8-phosphate + Orthophosphate <=> Phosphoenolpyruvate + D-Arabinose 5-phosphate + H2O (R03254, EC 2.5.1.55). Catalysed by 2-dehydro-3-deoxyphosphooctonate aldolase (KDO 8-P synthase): kdsA (NHP190003_01860).
(3) 3-Deoxy-D-manno-octulosonate 8-phosphate <=> 3-Deoxy-D-manno-octulosonate. Reaction R03350.
(4) 3-Deoxy-D-manno-octulosonate <=> CMP-3-deoxy-D-manno-octulosonate. CTP + 3-Deoxy-D-manno-octulosonate <=> Diphosphate + CMP-3-deoxy-D-manno-octulosonate (R03351, EC 2.7.7.38). Catalysed by 3-deoxy-manno-octulosonate cytidylyltransferase (CMP-KDO synthetase): kdsB (NHP190003_06800).

C1-unit interconversion, prokaryotes (module M00140, partly present)
(1) Tetrahydrofolate <=> 5,10-Methylenetetrahydrofolate. 5,10-Methylenetetrahydrofolate + Glycine + H2O <=> Tetrahydrofolate + L-Serine (R00945, EC 2.1.2.1). Catalysed by glycine hydroxymethyltransferase: glyA (NHP190003_00090).
(2) 5,10-Methylenetetrahydrofolate <=> 5,10-Methenyltetrahydrofolate. 5,10-Methylenetetrahydrofolate + NADP+ <=> 5,10-Methenyltetrahydrofolate + NADPH (R01220, EC 1.5.1.5). Catalysed by methylenetetrahydrofolate dehydrogenase (NADP+) / methenyltetrahydrofolate cyclohydrolase: folD (NHP190003_02290).
(3) 5,10-Methenyltetrahydrofolate <=> 10-Formyltetrahydrofolate. 5,10-Methenyltetrahydrofolate + H2O <=> 10-Formyltetrahydrofolate + H+ (R01655, EC 3.5.4.9). Catalysed by methylenetetrahydrofolate dehydrogenase (NADP+) / methenyltetrahydrofolate cyclohydrolase: folD.
(4) 10-Formyltetrahydrofolate <=> Tetrahydrofolate. Reaction R00943.

KDO2-lipid A modification pathway (module M00867, partly present)
(1) H. pylori KDO2-lipid A <=> 1-Dephospho-KDO2-lipid A. H. pylori KDO2-lipid A + H2O <=> 1-Dephospho-KDO2-lipid A + Orthophosphate (R12201, EC 3.1.3.-). Catalysed by lipid A 1-phosphatase: lpxE (NHP190003_06880).
(2) 1-Dephospho-KDO2-lipid A <=> 1-PEtN-KDO2-lipid A. Phosphatidylethanolamine + 1-Dephospho-KDO2-lipid A <=> Diacylglycerol + 1-PEtN-KDO2-lipid A (R12202, EC 2.7.8.43). Catalysed by lipid A ethanolaminephosphotransferase: eptA (NHP190003_06870).
(3) 1-PEtN-KDO2-lipid A <=> 1-PEtN-KDO-lipid A. Reaction R12219.
(4) 1-PEtN-KDO-lipid A <=> 4'-Dephosphorylated 1-PEtN-KDO-lipid A. Reaction R12203.
